agita_genomic (mishakula-group/Dechloromonas_agitata_GSM): glycolysis III (from glucose)
Organism: an organism or community that the file does not name
76 reactions and 11 genes.

1. 2-phospho-D-glycerate hydro-lyase (phosphoenolpyruvate-forming), EC 4.2.1.11
   2-Phospho-D-glycerate-c0 <=> H2O-c0 + Phosphoenolpyruvate-c0  (cytosol)
   Genes: NZ_KI912532_1_2787620_2786340

2. 2,3-bisphospho-D-glycerate 2-phosphohydrolase, EC 5.4.2.11, 3.1.3.13
   H2O-c0 + DPG-c0 => Phosphate-c0 + 2 H+-c0 + 3-Phosphoglycerate-c0  (cytosol)

3. ATP:3-phospho-D-glycerate 1-phosphotransferase, EC 2.7.2.3
   ATP-c0 + 3-Phosphoglycerate-c0 <=> ADP-c0 + 1,3-Bisphospho-D-glycerate-c0  (cytosol)
   Genes: NZ_KI912532_1_319259_320434

4. D-glyceraldehyde-3-phosphate:NAD+ oxidoreductase (phosphorylating), EC 1.2.1.12
   Phosphate-c0 + NAD-c0 + Glyceraldehyde3-phosphate-c0 <=> H+-c0 + NADH-c0 + 1,3-Bisphospho-D-glycerate-c0  (cytosol)
   Genes: NZ_KI912532_1_317115_318125 or NZ_KI912532_1_318216_319217

5. ATP:pyruvate 2-O-phosphotransferase, EC 2.7.1.40
   H+-c0 + ADP-c0 + Phosphoenolpyruvate-c0 => Pyruvate-c0 + ATP-c0  (cytosol)
   Genes: NZ_KI912532_1_320533_321948

6. ATP:D-glucose 6-phosphotransferase, EC 2.7.1.1, 2.7.1.2
   D-Glucose-c0 + ATP-c0 => H+-c0 + ADP-c0 + D-glucose-6-phosphate-c0  (cytosol)
   Genes: NZ_KI912532_1_1518176_1517277

7. D-glucose-6-phosphate aldose-ketose-isomerase, EC 5.3.1.9
   D-glucose-6-phosphate-c0 <=> D-fructose-6-phosphate  (cytosol)
   Genes: NZ_KI912532_1_1506005_1504437

8. ATP:D-fructose-6-phosphate 1-phosphotransferase, EC 2.7.1.11
   ATP-c0 + D-fructose-6-phosphate => H+-c0 + ADP-c0 + D-fructose-1,6-bisphosphate-c0  (cytosol)

9. D-fructose-1,6-bisphosphate D-glyceraldehyde-3-phosphate-lyase (glycerone-phosphate-forming), EC 4.1.2.13, 4.1.2.7
   D-fructose-1,6-bisphosphate-c0 <=> Glycerone-phosphate-c0 + Glyceraldehyde3-phosphate-c0  (cytosol)
   Genes: NZ_KI912532_1_322008_323066

10. D-glyceraldehyde-3-phosphate aldose-ketose-isomerase, EC 5.3.1.1
   Glyceraldehyde3-phosphate-c0 <=> Glycerone-phosphate-c0  (cytosol)
   Genes: NZ_KI912532_1_23876_23139

11. Sedoheptulose 1,7-bisphosphate D-glyceraldehyde-3-phosphate-lyase, EC 4.1.2.13, 4.1.2.7
   Sedoheptulose 1,7-bisphosphate-c0 <=> Glycerone-phosphate-c0 + D-Erythrose4-phosphate-c0  (cytosol)
   Genes: NZ_KI912532_1_322008_323066

12. D-Fructose 1-phosphate D-glyceraldehyde-3-phosphate-lyase, EC 4.1.2.13, 4.1.2.7
   D-fructose-1-phosphate-c0 <=> Glycerone-phosphate-c0 + D-Glyceraldehyde-c0  (cytosol)
   Genes: NZ_KI912532_1_322008_323066

13. beta-D-fructose-1,6-bisphosphate D-glyceraldehyde-3-phosphate-lyase (glycerone-phosphate-forming), EC 4.1.2.13, 4.1.2.7
   beta-D-Fructose 1,6-bisphosphate-c0 <=> Glycerone-phosphate-c0 + Glyceraldehyde3-phosphate-c0  (cytosol)
   Genes: NZ_KI912532_1_322008_323066

14. GTP:pyruvate 2-O-phosphotransferase, EC 2.7.1.40
   H+-c0 + Phosphoenolpyruvate-c0 + GDP-c0 => Pyruvate-c0 + GTP-c0  (cytosol)
   Genes: NZ_KI912532_1_320533_321948

15. CTP:pyruvate 2-O-phosphotransferase, EC 2.7.1.40
   H+-c0 + Phosphoenolpyruvate-c0 + CDP-c0 => Pyruvate-c0 + CTP-c0  (cytosol)
   Genes: NZ_KI912532_1_320533_321948

16. CTP:D-fructose-6-phosphate 1-phosphotransferase, EC 2.7.1.11
   CTP-c0 + D-fructose-6-phosphate => H+-c0 + CDP-c0 + D-fructose-1,6-bisphosphate-c0  (cytosol)

17. UTP:pyruvate 2-O-phosphotransferase, EC 2.7.1.40
   H+-c0 + UDP-c0 + Phosphoenolpyruvate-c0 => Pyruvate-c0 + UTP-c0  (cytosol)
   Genes: NZ_KI912532_1_320533_321948

18. UTP:D-fructose-6-phosphate 1-phosphotransferase, EC 2.7.1.11
   UTP-c0 + D-fructose-6-phosphate => H+-c0 + UDP-c0 + D-fructose-1,6-bisphosphate-c0  (cytosol)

19. ITP:pyruvate 2-O-phosphotransferase, EC 2.7.1.40
   H+-c0 + Phosphoenolpyruvate-c0 + IDP-c0 => Pyruvate-c0 + ITP-c0  (cytosol)
   Genes: NZ_KI912532_1_320533_321948

20. ITP:D-glucose 6-phosphotransferase, EC 2.7.1.1, 2.7.1.2
   D-Glucose-c0 + ITP-c0 => H+-c0 + D-glucose-6-phosphate-c0 + IDP-c0  (cytosol)
   Genes: NZ_KI912532_1_1518176_1517277

21. alpha-D-Glucose 6-phosphate ketol-isomerase, EC 5.3.1.9
   D-glucose-6-phosphate-c0 <=> beta-D-Glucose 6-phosphate-c0  (cytosol)
   Genes: NZ_KI912532_1_1506005_1504437

22. beta-D-Glucose 6-phosphate ketol-isomerase, EC 5.3.1.9
   beta-D-Glucose 6-phosphate-c0 <=> D-fructose-6-phosphate  (cytosol)
   Genes: NZ_KI912532_1_1506005_1504437

23. ITP:D-fructose-6-phosphate 1-phosphotransferase, EC 2.7.1.11
   ITP-c0 + D-fructose-6-phosphate => H+-c0 + IDP-c0 + D-fructose-1,6-bisphosphate-c0  (cytosol)

24. dATP:pyruvate 2-O-phosphotransferase, EC 2.7.1.40
   H+-c0 + Phosphoenolpyruvate-c0 + dADP-c0 => Pyruvate-c0 + dATP-c0  (cytosol)
   Genes: NZ_KI912532_1_320533_321948

25. dATP:D-glucose 6-phosphotransferase, EC 2.7.1.1, 2.7.1.2
   D-Glucose-c0 + dATP-c0 => H+-c0 + D-glucose-6-phosphate-c0 + dADP-c0  (cytosol)
   Genes: NZ_KI912532_1_1518176_1517277

26. dGTP:pyruvate 2-O-phosphotransferase, EC 2.7.1.40
   H+-c0 + Phosphoenolpyruvate-c0 + dGDP-c0 => Pyruvate-c0 + dGTP-c0  (cytosol)
   Genes: NZ_KI912532_1_320533_321948

27. NTP:pyruvate O2-phosphotransferase, EC 2.7.1.40
   H+-c0 + Phosphoenolpyruvate-c0 + NDP => Pyruvate-c0 + NTP  (cytosol)
   Genes: NZ_KI912532_1_320533_321948

28. dATP:D-fructose 6-phosphotransferase, EC 2.7.1.1, 2.7.1.2
   D-Fructose-c0 + dATP-c0 => H+-c0 + D-fructose-6-phosphate + dADP-c0  (cytosol)
   Genes: NZ_KI912532_1_1518176_1517277

29. dATP:D-mannose 6-phosphotransferase, EC 2.7.1.1, 2.7.1.2
   dATP-c0 + D-Mannose-c0 => H+-c0 + D-mannose-6-phosphate-c0 + dADP-c0  (cytosol)
   Genes: NZ_KI912532_1_1518176_1517277

30. dATP:D-glucosamine 6-phosphotransferase, EC 2.7.1.1, 2.7.1.2
   dATP-c0 + GLUM-c0 => H+-c0 + D-Glucosamine phosphate-c0 + dADP-c0  (cytosol)
   Genes: NZ_KI912532_1_1518176_1517277

31. dATP:D-hexose 6-phosphotransferase, EC 2.7.1.1, 2.7.1.2
   dATP-c0 + D-Hexose => dADP-c0 + D-Hexose 6-phosphate  (cytosol)
   Genes: NZ_KI912532_1_1518176_1517277

32. dATP:D-hexose 6-phosphotransferase, EC 2.7.1.1, 2.7.1.2
   dATP-c0 + Sorbitol-c0 => H+-c0 + dADP-c0 + Sorbitol 6-phosphate-c0  (cytosol)
   Genes: NZ_KI912532_1_1518176_1517277

33. dATP:D-glucose 6-phosphotransferase, EC 2.7.1.1, 2.7.1.2
   dATP-c0 + alpha-D-Glucose-c0 => H+-c0 + dADP-c0 + alpha-D-Glucose 6-phosphate-c0  (cytosol)
   Genes: NZ_KI912532_1_1518176_1517277

34. alpha-D-Glucose 6-phosphate ketol-isomerase, EC 5.3.1.9
   alpha-D-Glucose 6-phosphate-c0 <=> beta-D-Fructose 6-phosphate-c0  (cytosol)
   Genes: NZ_KI912532_1_1506005_1504437

35. CTP:D-fructose-6-phosphate 1-phosphotransferase, EC 2.7.1.11
   CTP-c0 + beta-D-Fructose 6-phosphate-c0 => H+-c0 + CDP-c0 + beta-D-Fructose 1,6-bisphosphate-c0  (cytosol)

36. UTP:D-fructose-6-phosphate 1-phosphotransferase, EC 2.7.1.11
   UTP-c0 + beta-D-Fructose 6-phosphate-c0 => H+-c0 + UDP-c0 + beta-D-Fructose 1,6-bisphosphate-c0  (cytosol)

37. ITP:D-fructose-6-phosphate 1-phosphotransferase, EC 2.7.1.11
   ITP-c0 + beta-D-Fructose 6-phosphate-c0 => H+-c0 + IDP-c0 + beta-D-Fructose 1,6-bisphosphate-c0  (cytosol)

38. ATP:D-fructose-6-phosphate 1-phosphotransferase, EC 2.7.1.11
   ATP-c0 + beta-D-Fructose 6-phosphate-c0 => H+-c0 + ADP-c0 + beta-D-Fructose 1,6-bisphosphate-c0  (cytosol)

39. dATP:D-glucose 6-phosphotransferase, EC 2.7.1.1, 2.7.1.2
   dATP-c0 + beta-D-Glucose => H+-c0 + dADP-c0 + beta-D-Glucose 6-phosphate-c0  (cytosol)
   Genes: NZ_KI912532_1_1518176_1517277

40. dATP:D-fructose 6-phosphotransferase, EC 2.7.1.1, 2.7.1.2
   D-Fructose-c0 + dATP-c0 => H+-c0 + dADP-c0 + beta-D-Fructose 6-phosphate-c0  (cytosol)
   Genes: NZ_KI912532_1_1518176_1517277

41. dATP:D-mannose 6-phosphotransferase, EC 2.7.1.1, 2.7.1.2
   dATP-c0 + ALPHA-D-MANNOSE => H+-c0 + D-mannose-6-phosphate-c0 + dADP-c0  (cytosol)
   Genes: NZ_KI912532_1_1518176_1517277

42. dATP:D-mannose 6-phosphotransferase, EC 2.7.1.1, 2.7.1.2
   dATP-c0 + beta-D-Mannose => H+-c0 + D-mannose-6-phosphate-c0 + dADP-c0  (cytosol)
   Genes: NZ_KI912532_1_1518176_1517277

43. dATP:D-glucosamine 6-phosphotransferase, EC 2.7.1.1, 2.7.1.2
   dATP-c0 + beta-D-Glucosamine => H+-c0 + D-Glucosamine phosphate-c0 + dADP-c0  (cytosol)
   Genes: NZ_KI912532_1_1518176_1517277

44. ITP:D-fructose 6-phosphotransferase, EC 2.7.1.1, 2.7.1.2
   ITP-c0 + D-Fructose-c0 => H+-c0 + IDP-c0 + D-fructose-6-phosphate  (cytosol)
   Genes: NZ_KI912532_1_1518176_1517277

45. ITP:D-mannose 6-phosphotransferase, EC 2.7.1.1, 2.7.1.2
   ITP-c0 + D-Mannose-c0 => H+-c0 + IDP-c0 + D-mannose-6-phosphate-c0  (cytosol)
   Genes: NZ_KI912532_1_1518176_1517277

46. ITP:Sedoheptulose 7-phosphate 1-phosphotransferase, EC 2.7.1.11
   ITP-c0 + Sedoheptulose7-phosphate-c0 => H+-c0 + IDP-c0 + Sedoheptulose 1,7-bisphosphate-c0  (cytosol)

47. ITP:D-glucosamine 6-phosphotransferase, EC 2.7.1.1, 2.7.1.2
   ITP-c0 + GLUM-c0 => H+-c0 + IDP-c0 + D-Glucosamine phosphate-c0  (cytosol)
   Genes: NZ_KI912532_1_1518176_1517277

48. ITP:D-hexose 6-phosphotransferase, EC 2.7.1.1, 2.7.1.2
   ITP-c0 + D-Hexose => IDP-c0 + D-Hexose 6-phosphate  (cytosol)
   Genes: NZ_KI912532_1_1518176_1517277

49. ITP:D-hexose 6-phosphotransferase, EC 2.7.1.1, 2.7.1.2
   ITP-c0 + Sorbitol-c0 => H+-c0 + IDP-c0 + Sorbitol 6-phosphate-c0  (cytosol)
   Genes: NZ_KI912532_1_1518176_1517277

50. ITP:D-Tagatose 6-phosphate 1-phosphotransferase, EC 2.7.1.11
   ITP-c0 + D-Tagatose 6-phosphate-c0 => H+-c0 + IDP-c0 + D-Tagatose 1,6-biphosphate-c0  (cytosol)

51. ITP:D-glucose 6-phosphotransferase, EC 2.7.1.1, 2.7.1.2
   ITP-c0 + alpha-D-Glucose-c0 => H+-c0 + IDP-c0 + alpha-D-Glucose 6-phosphate-c0  (cytosol)
   Genes: NZ_KI912532_1_1518176_1517277

52. ITP:D-glucose 6-phosphotransferase, EC 2.7.1.1, 2.7.1.2
   ITP-c0 + beta-D-Glucose => H+-c0 + IDP-c0 + beta-D-Glucose 6-phosphate-c0  (cytosol)
   Genes: NZ_KI912532_1_1518176_1517277

53. ITP:D-fructose 6-phosphotransferase, EC 2.7.1.1, 2.7.1.2
   ITP-c0 + D-Fructose-c0 => H+-c0 + IDP-c0 + beta-D-Fructose 6-phosphate-c0  (cytosol)
   Genes: NZ_KI912532_1_1518176_1517277

54. ITP:D-mannose 6-phosphotransferase, EC 2.7.1.1, 2.7.1.2
   ITP-c0 + ALPHA-D-MANNOSE => H+-c0 + IDP-c0 + D-mannose-6-phosphate-c0  (cytosol)
   Genes: NZ_KI912532_1_1518176_1517277

55. ITP:D-mannose 6-phosphotransferase, EC 2.7.1.1, 2.7.1.2
   ITP-c0 + beta-D-Mannose => H+-c0 + IDP-c0 + D-mannose-6-phosphate-c0  (cytosol)
   Genes: NZ_KI912532_1_1518176_1517277

56. ITP:D-glucosamine 6-phosphotransferase, EC 2.7.1.1, 2.7.1.2
   ITP-c0 + beta-D-Glucosamine => H+-c0 + IDP-c0 + D-Glucosamine phosphate-c0  (cytosol)
   Genes: NZ_KI912532_1_1518176_1517277

57. UTP:Sedoheptulose 7-phosphate 1-phosphotransferase, EC 2.7.1.11
   UTP-c0 + Sedoheptulose7-phosphate-c0 => H+-c0 + UDP-c0 + Sedoheptulose 1,7-bisphosphate-c0  (cytosol)

58. UTP:D-Tagatose 6-phosphate 1-phosphotransferase, EC 2.7.1.11
   UTP-c0 + D-Tagatose 6-phosphate-c0 => H+-c0 + UDP-c0 + D-Tagatose 1,6-biphosphate-c0  (cytosol)

59. CTP:Sedoheptulose 7-phosphate 1-phosphotransferase, EC 2.7.1.11
   CTP-c0 + Sedoheptulose7-phosphate-c0 => H+-c0 + CDP-c0 + Sedoheptulose 1,7-bisphosphate-c0  (cytosol)

60. CTP:D-Tagatose 6-phosphate 1-phosphotransferase, EC 2.7.1.11
   CTP-c0 + D-Tagatose 6-phosphate-c0 => H+-c0 + CDP-c0 + D-Tagatose 1,6-biphosphate-c0  (cytosol)

61. ATP:D-fructose 6-phosphotransferase, EC 2.7.1.4
   ATP-c0 + D-Fructose-c0 => H+-c0 + ADP-c0 + D-fructose-6-phosphate  (cytosol)
   Genes: NZ_KI912532_1_1518176_1517277 or NZ_KI912532_1_839601_840488

62. ATP:D-mannose 6-phosphotransferase, EC 2.7.1.7
   ATP-c0 + D-Mannose-c0 => H+-c0 + ADP-c0 + D-mannose-6-phosphate-c0  (cytosol)
   Genes: NZ_KI912532_1_1518176_1517277 or NZ_KI912532_1_839601_840488

63. ATP:beta-D-glucose 6-phosphotransferase, EC 2.7.1.1, 2.7.1.2
   ATP-c0 + beta-D-Glucose => H+-c0 + ADP-c0 + beta-D-Glucose 6-phosphate-c0  (cytosol)
   Genes: NZ_KI912532_1_1518176_1517277

64. ATP:Sedoheptulose 7-phosphate 1-phosphotransferase, EC 2.7.1.11
   ATP-c0 + Sedoheptulose7-phosphate-c0 => H+-c0 + ADP-c0 + Sedoheptulose 1,7-bisphosphate-c0  (cytosol)

65. ATP:D-glucosamine 6-phosphotransferase, EC 2.7.1.1, 2.7.1.2
   ATP-c0 + GLUM-c0 => H+-c0 + ADP-c0 + D-Glucosamine phosphate-c0  (cytosol)
   Genes: NZ_KI912532_1_1518176_1517277

66. ATP:D-hexose 6-phosphotransferase, EC 2.7.1.1, 2.7.1.2
   ATP-c0 + D-Hexose => ADP-c0 + D-Hexose 6-phosphate  (cytosol)
   Genes: NZ_KI912532_1_1518176_1517277

67. ATP:D-hexose 6-phosphotransferase, EC 2.7.1.1, 2.7.1.2
   ATP-c0 + Sorbitol-c0 => H+-c0 + ADP-c0 + Sorbitol 6-phosphate-c0  (cytosol)
   Genes: NZ_KI912532_1_1518176_1517277

68. ATP:D-tagatose-6-phosphate 1-phosphotransferase, EC 2.7.1.11
   ATP-c0 + D-Tagatose 6-phosphate-c0 => H+-c0 + ADP-c0 + D-Tagatose 1,6-biphosphate-c0  (cytosol)

69. ATP:D-fructose 6-phosphotransferase, EC 2.7.1.4
   ATP-c0 + D-Fructose-c0 => H+-c0 + ADP-c0 + beta-D-Fructose 6-phosphate-c0  (cytosol)
   Genes: NZ_KI912532_1_1518176_1517277 or NZ_KI912532_1_839601_840488

70. ATP:D-mannose 6-phosphotransferase, EC 2.7.1.1, 2.7.1.2
   ATP-c0 + ALPHA-D-MANNOSE => H+-c0 + ADP-c0 + D-mannose-6-phosphate-c0  (cytosol)
   Genes: NZ_KI912532_1_1518176_1517277

71. ATP:D-mannose 6-phosphotransferase, EC 2.7.1.1, 2.7.1.2
   ATP-c0 + beta-D-Mannose => H+-c0 + ADP-c0 + D-mannose-6-phosphate-c0  (cytosol)
   Genes: NZ_KI912532_1_1518176_1517277

72. ATP:alpha-D-glucose 6-phosphotransferase, EC 2.7.1.1, 2.7.1.2
   ATP-c0 + alpha-D-Glucose-c0 => H+-c0 + ADP-c0 + alpha-D-Glucose 6-phosphate-c0  (cytosol)
   Genes: NZ_KI912532_1_1518176_1517277

73. ATP:D-glucosamine 6-phosphotransferase, EC 2.7.1.1, 2.7.1.2
   ATP-c0 + beta-D-Glucosamine => H+-c0 + ADP-c0 + D-Glucosamine phosphate-c0  (cytosol)
   Genes: NZ_KI912532_1_1518176_1517277

74. ATP:D-fructose 6-phosphotransferase, EC 2.7.1.4
   ATP-c0 + beta-D-Fructose-c0 => H+-c0 + ADP-c0 + beta-D-Fructose 6-phosphate-c0  (cytosol)
   Genes: NZ_KI912532_1_1518176_1517277 or NZ_KI912532_1_839601_840488

75. 2-Phospho-D-glycerate 2,3-phosphomutase, EC 5.4.2.12
   2-Phospho-D-glycerate-c0 <=> 3-Phosphoglycerate-c0  (cytosol)
   Genes: NZ_KI912532_1_602523_600925

76. 3-Phospho-D-erythronate hydro-lyase, EC 4.2.1.11
   3-Phospho-D-erythronate <=> H2O-c0 + Phosphoenol-4-deoxy-3-tetrulosonate  (cytosol)
   Genes: NZ_KI912532_1_2787620_2786340

Genes: NZ_KI912532_1_320533_321948, NZ_KI912532_1_1518176_1517277, NZ_KI912532_1_2787620_2786340, NZ_KI912532_1_839601_840488, NZ_KI912532_1_1506005_1504437, NZ_KI912532_1_23876_23139, NZ_KI912532_1_317115_318125, NZ_KI912532_1_318216_319217, NZ_KI912532_1_322008_323066, NZ_KI912532_1_319259_320434, NZ_KI912532_1_602523_600925